Fructose and mannose metabolism in Escherichia coli O7:K1 str. CE10
Subsystem of Path2Models BMID000000142490, a genome-scale metabolic model of Escherichia coli O7:K1 str. CE10. It holds 32 reactions and 49 genes.
The model assigns no subsystems; reactions are grouped by the KEGG pathway of their KEGG reaction, so a group may be only a fragment of its pathway. Arrows are two-way because the pipeline did not curate directions.

reaction | equation | compartment | EC | gene rule | PMID
D-fructose-1,6-bisphosphate D-glyceraldehyde-3-phosphate-lyase (glycerone-phosphate-forming) | D-fructofuranose 1,6-bisphosphate(4-) <-> D-glyceraldehyde 3-phosphate + glycerone phosphate | intracellular | 4.1.2.13 | CE10_2411 or CE10_3361 or CE10_4217 or CE10_4218 | -
D-glyceraldehyde-3-phosphate aldose-ketose-isomerase | glycerone phosphate <-> D-glyceraldehyde 3-phosphate | intracellular | 5.3.1.1 | CE10_4587 | -
D-Fructose 1-phosphate D-glyceraldehyde-3-phosphate-lyase | D-glyceraldehyde + glycerone phosphate <-> D-fructofuranose 1-phosphate(2-) | intracellular | 4.1.2.13 | CE10_2411 or CE10_3361 or CE10_4217 or CE10_4218 | -
Protein-N(pai)-phosphohistidine:sugar N(pai)-phosphotransferase | 2 H(+) + Protein histidine + D-fructofuranose 1-phosphate(2-) <-> beta-D-fructofuranose + Protein N(pi)-phospho-L-histidine | intracellular | 2.7.1.69 | CE10_2539 or CE10_2541 or CE10_4219 or CE10_4220 or CE10_4221 | -
Protein-N(pai)-phosphohistidine:sugar N(pai)-phosphotransferase | 2 H(+) + Protein histidine + D-sorbitol-6-phosphate <-> D-mannitol + Protein N(pi)-phospho-L-histidine | intracellular | 2.7.1.69 | CE10_3373 or CE10_3374 or CE10_4155 | -
Protein-N(pai)-phosphohistidine:sugar N(pai)-phosphotransferase | 2 H(+) + D-mannopyranose 6-phosphate(2-) + Protein histidine <-> D-mannopyranose + Protein N(pi)-phospho-L-histidine | intracellular | 2.7.1.69 | CE10_2100 or CE10_2101 or CE10_2102 | -
Protein-N(pai)-phosphohistidine:sugar N(pai)-phosphotransferase | 2 H(+) + D-glucitol 6-phosphate + Protein histidine <-> D-glucitol + Protein N(pi)-phospho-L-histidine | intracellular | 2.7.1.69 | CE10_3125 or CE10_3126 or CE10_3127 | -
Protein-N(pai)-phosphohistidine:sugar N(pai)-phosphotransferase | 2 H(+) + Protein histidine + L-sorbose 1-phosphate <-> L-sorbopyranose + Protein N(pi)-phospho-L-histidine | intracellular | 2.7.1.69 | CE10_4705 or CE10_4706 or CE10_4707 or CE10_4708 | -
ATP:D-mannose 6-phosphotransferase | H(+) + D-mannopyranose 6-phosphate(2-) + ADP <-> D-mannopyranose + ATP | intracellular | 2.7.1.1, 2.7.1.7 | CE10_2100 or CE10_2101 or CE10_2102 | -
alpha-D-Glucose aldose-ketose-isomerase | alpha-D-glucose <-> beta-D-fructofuranose | intracellular | 5.3.1.5 | CE10_4119 | -
ATP:D-fructose 6-phosphotransferase | H(+) + ADP + beta-D-fructofuranose 6-phosphate(2-) <-> beta-D-fructofuranose + ATP | intracellular | 2.7.1.1, 2.7.1.4 | CE10_0357 or CE10_3195 or CE10_4216 | -
ATP:D-fructose 1-phosphotransferase | H(+) + ADP + D-fructofuranose 1-phosphate(2-) <-> beta-D-fructofuranose + ATP | intracellular | 2.7.1.3 | CE10_2539 or CE10_2541 or CE10_4219 or CE10_4220 or CE10_4221 | -
ATP:D-fructose-1-phosphate 6-phosphotransferase | H(+) + D-fructofuranose 1,6-bisphosphate(4-) + ADP <-> ATP + D-fructofuranose 1-phosphate(2-) | intracellular | 2.7.1.56 | CE10_2540 | -
L-Rhamnulose-1-phosphate lactaldehyde-lyase | (S)-lactaldehyde + glycerone phosphate <-> L-rhamnulose 1-phosphate(2-) | intracellular | 4.1.2.19 | CE10_4569 | -
ATP:L-rhamnulose 1-phosphotransferase | H(+) + L-rhamnulose 1-phosphate(2-) + ADP <-> L-rhamnulose + ATP | intracellular | 2.7.1.5 | CE10_4571 | -
L-Rhamnose ketol-isomerase | L-rhamnulose <-> L-rhamnopyranose | intracellular | 5.3.1.14 | CE10_4570 | -
L-Fuculose-1-phosphate lactaldehyde-lyase | (S)-lactaldehyde + glycerone phosphate <-> L-fuculose 1-phosphate(2-) | intracellular | 4.1.2.17 | CE10_3226 | -
ATP:L-fuculose 1-phosphotransferase | H(+) + L-fuculose 1-phosphate(2-) + ADP <-> L-fuculose + ATP | intracellular | 2.7.1.51 | CE10_3230 | -
L-fucose aldose-ketose-isomerase | L-fuculose <-> L-fucose | intracellular | 5.3.1.25, 5.3.1.3 | CE10_3229 | -
ATP:D-fructose-6-phosphate 1-phosphotransferase | H(+) + D-fructofuranose 1,6-bisphosphate(4-) + ADP <-> ATP + beta-D-fructofuranose 6-phosphate(2-) | intracellular | 2.7.1.11 | CE10_2002 or CE10_4584 or CE10_4593 or CE10_4976 | -
D-Fructose-1,6-bisphosphate 1-phosphohydrolase | H2O + D-fructofuranose 1,6-bisphosphate(4-) <-> beta-D-fructofuranose 6-phosphate(2-) + phosphate | intracellular | 3.1.3.11 | CE10_4593 or CE10_4976 or CE10_2002 or CE10_4584 | -
D-Mannitol-1-phosphate:NAD+ 5-oxidoreductase | H(+) + NADH(2-) + beta-D-fructofuranose 6-phosphate(2-) <-> NAD(+) + D-sorbitol-6-phosphate | intracellular | 1.1.1.140, 1.1.1.17 | CE10_4156 | -
D-sorbitol-6-phosphate:NAD 2-oxidoreductase | H(+) + NADH(2-) + beta-D-fructofuranose 6-phosphate(2-) <-> D-glucitol 6-phosphate + NAD(+) | intracellular | 1.1.1.140 | CE10_3128 or CE10_4709 | -
D-mannose-6-phosphate aldose-ketose-isomerase | beta-D-fructofuranose 6-phosphate(2-) <-> D-mannopyranose 6-phosphate(2-) | intracellular | 5.3.1.8 | CE10_1885 | -
D-mannose 6-phosphate 1,6-phosphomutase | alpha-D-mannose 1-phosphate(2-) <-> D-mannopyranose 6-phosphate(2-) | intracellular | 5.4.2.8 | CE10_2346 or CE10_2365 | -
diphosphate:D-fructose-6-phosphate 1-phosphotransferase | H(+) + D-fructofuranose 1,6-bisphosphate(4-) + phosphate <-> diphosphate(3-) + beta-D-fructofuranose 6-phosphate(2-) | intracellular | 2.7.1.90 | CE10_2002 or CE10_4584 or CE10_4593 or CE10_4976 | -
GTP:alpha-D-mannose-1-phosphate guanylyltransferase | H(+) + GTP + alpha-D-mannose 1-phosphate(2-) <-> diphosphate(3-) + GDP-alpha-D-mannose | intracellular | 2.7.7.13 | CE10_2366 | -
GDP-mannose 4,6-hydro-lyase (GDP-4-dehydro-6-deoxy-D-mannose-forming) | H2O + GDP-4-dehydro-6-deoxy-alpha-D-mannose(2-) <-> GDP-alpha-D-mannose | intracellular | 4.2.1.47 | CE10_2370 | -
GDP:D-mannose-1-phosphate guanylyltransferase | H(+) + GDP-alpha-D-mannose + phosphate <-> H(+) + GDP(2-) + alpha-D-mannose 1-phosphate(2-) | intracellular | 2.7.7.22 | CE10_2366 | -
GDP-L-fucose:NADP+ 4-oxidoreductase (3,5-epimerizing) | H(+) + GDP-4-dehydro-6-deoxy-alpha-D-mannose(2-) + NADPH <-> GDP-beta-L-fucose(2-) + NADP(+) | intracellular | 1.1.1.271 | CE10_2369 | -
R02261 | pyruvate + (S)-lactaldehyde <-> 2-dehydro-3-deoxy-L-rhamnonate | intracellular | 4.1.2.- | CE10_2625 | -
alpha-D-mannosyl-3-phosphoglycerate phosphohydrolase | 2-(alpha-D-mannosyl)-D-glycerate + phosphate <-> 2-(alpha-D-mannosyl)-3-phosphonatoglycerate(3-) + H2O | intracellular | 3.1.3.70 | CE10_2235 | -

Genes: CE10_2411, CE10_3361, CE10_4217, CE10_4218, CE10_4587, CE10_2002, CE10_4584, CE10_4593, CE10_4976, CE10_2539, CE10_2541, CE10_4219, CE10_4220, CE10_4221, CE10_4119, CE10_3373, CE10_3374, CE10_4155, CE10_2100, CE10_2101, CE10_2102, CE10_0357, CE10_3195, CE10_4216, CE10_4156, CE10_1885, CE10_2346, CE10_2365, CE10_2369, CE10_2370, CE10_2366, CE10_3128, CE10_4709, CE10_3125, CE10_3126, CE10_3127, CE10_2540, CE10_4570, CE10_4571, CE10_4569, CE10_2625, CE10_3230, CE10_3226, CE10_4705, CE10_4706, CE10_4707, CE10_4708, CE10_3229, CE10_2235